Fatty acid biosynthesis - Psychrobacter sp. KH172YL61
KEGG pathway pky00061
Organism: Psychrobacter sp. KH172YL61 (Prokaryotes > Bacteria > other Gammaproteobacteria > Psychrobacter)
Projected from a reference pathway through KEGG orthologs, so not all of it need apply to this organism.
Class: Metabolism > Lipid metabolism

Fatty acid biosynthesis, elongation (module M00083, complete in this genome):
1) Acetyl-[acyl-carrier protein] + Malonyl-[acyl-carrier protein] => Acetoacetyl-[acp]. Acetyl-[acyl-carrier protein] + Malonyl-[acyl-carrier protein] <=> Acetoacetyl-[acp] + CO2 + Acyl-carrier protein (R04355, EC 2.3.1.179, 2.3.1.41). Catalysed by 3-oxoacyl-[acyl-carrier-protein] synthase I: fabB (PKHYL_36000); 3-oxoacyl-[acyl-carrier-protein] synthase II: PKHYL_37210.
2) Acetoacetyl-[acp] <=> (3R)-3-Hydroxybutanoyl-[acyl-carrier protein]. (3R)-3-Hydroxybutanoyl-[acyl-carrier protein] + NADP+ <=> Acetoacetyl-[acp] + NADPH + H+ (R04533, EC 1.1.1.100). Catalysed by 3-oxoacyl-[acyl-carrier protein] reductase: PKHYL_24800, fabG_1 (PKHYL_31990), fabG_2 (PKHYL_35550).
3) (3R)-3-Hydroxybutanoyl-[acyl-carrier protein] <=> But-2-enoyl-[acyl-carrier protein]. (3R)-3-Hydroxybutanoyl-[acyl-carrier protein] <=> But-2-enoyl-[acyl-carrier protein] + H2O (R04428, EC 4.2.1.59). Catalysed by 3-hydroxyacyl-[acyl-carrier-protein] dehydratase: fabZ (PKHYL_28560).
4) But-2-enoyl-[acyl-carrier protein] <=> Butyryl-[acp]. Butyryl-[acp] + NAD+ <=> But-2-enoyl-[acyl-carrier protein] + NADH + H+ (R04429, EC 1.3.1.9). Catalysed by enoyl-[acyl-carrier protein] reductase I: fabI (PKHYL_18930). Alternatively: Butyryl-[acp] + NADP+ <=> But-2-enoyl-[acyl-carrier protein] + NADPH + H+ (R04430, EC 1.3.1.10). Catalysed by enoyl-[acyl-carrier protein] reductase I: fabI.
5) Butyryl-[acp] + Malonyl-[acyl-carrier protein] => 3-Oxohexanoyl-[acp]. Butyryl-[acp] + Malonyl-[acyl-carrier protein] <=> 3-Oxohexanoyl-[acp] + CO2 + Acyl-carrier protein (R04952, EC 2.3.1.179, 2.3.1.41). Catalysed by 3-oxoacyl-[acyl-carrier-protein] synthase I: fabB; 3-oxoacyl-[acyl-carrier-protein] synthase II: PKHYL_37210.
6) 3-Oxohexanoyl-[acp] <=> (3R)-3-Hydroxyhexanoyl-[acyl-carrier protein]. (3R)-3-Hydroxyhexanoyl-[acyl-carrier protein] + NADP+ <=> 3-Oxohexanoyl-[acp] + NADPH + H+ (R04953, EC 1.1.1.100). Catalysed by 3-oxoacyl-[acyl-carrier protein] reductase: PKHYL_24800, fabG_1, fabG_2.
7) (3R)-3-Hydroxyhexanoyl-[acyl-carrier protein] <=> trans-Hex-2-enoyl-[acp]. (3R)-3-Hydroxyhexanoyl-[acyl-carrier protein] <=> trans-Hex-2-enoyl-[acp] + H2O (R04954, EC 4.2.1.59). Catalysed by 3-hydroxyacyl-[acyl-carrier-protein] dehydratase: fabZ.
8) trans-Hex-2-enoyl-[acp] <=> Hexanoyl-[acp]. Hexanoyl-[acp] + NAD+ <=> trans-Hex-2-enoyl-[acp] + NADH + H+ (R04955, EC 1.3.1.9). Catalysed by enoyl-[acyl-carrier protein] reductase I: fabI. Alternatively: Hexanoyl-[acp] + NADP+ <=> trans-Hex-2-enoyl-[acp] + NADPH + H+ (R04956, EC 1.3.1.10). Catalysed by enoyl-[acyl-carrier protein] reductase I: fabI.
9) Hexanoyl-[acp] + Malonyl-[acyl-carrier protein] => 3-Oxooctanoyl-[acp]. Hexanoyl-[acp] + Malonyl-[acyl-carrier protein] <=> 3-Oxooctanoyl-[acp] + CO2 + Acyl-carrier protein (R04957, EC 2.3.1.179, 2.3.1.41). Catalysed by 3-oxoacyl-[acyl-carrier-protein] synthase I: fabB; 3-oxoacyl-[acyl-carrier-protein] synthase II: PKHYL_37210.
10) 3-Oxooctanoyl-[acp] <=> (3R)-3-Hydroxyoctanoyl-[acyl-carrier protein]. (3R)-3-Hydroxyoctanoyl-[acyl-carrier protein] + NADP+ <=> 3-Oxooctanoyl-[acp] + NADPH + H+ (R04536, EC 1.1.1.100). Catalysed by 3-oxoacyl-[acyl-carrier protein] reductase: PKHYL_24800, fabG_1, fabG_2.
11) (3R)-3-Hydroxyoctanoyl-[acyl-carrier protein] <=> trans-Oct-2-enoyl-[acp]. (3R)-3-Hydroxyoctanoyl-[acyl-carrier protein] <=> trans-Oct-2-enoyl-[acp] + H2O (R04537, EC 4.2.1.59). Catalysed by 3-hydroxyacyl-[acyl-carrier-protein] dehydratase: fabZ.
12) trans-Oct-2-enoyl-[acp] <=> Octanoyl-[acp]. Octanoyl-[acp] + NAD+ <=> trans-Oct-2-enoyl-[acp] + NADH + H+ (R04958, EC 1.3.1.9). Catalysed by enoyl-[acyl-carrier protein] reductase I: fabI. Alternatively: Octanoyl-[acp] + NADP+ <=> trans-Oct-2-enoyl-[acp] + NADPH + H+ (R04959, EC 1.3.1.10). Catalysed by enoyl-[acyl-carrier protein] reductase I: fabI.
13) Octanoyl-[acp] + Malonyl-[acyl-carrier protein] => 3-Oxodecanoyl-[acp]. Octanoyl-[acp] + Malonyl-[acyl-carrier protein] <=> 3-Oxodecanoyl-[acp] + CO2 + Acyl-carrier protein (R04960, EC 2.3.1.179, 2.3.1.41). Catalysed by 3-oxoacyl-[acyl-carrier-protein] synthase I: fabB; 3-oxoacyl-[acyl-carrier-protein] synthase II: PKHYL_37210.
14) 3-Oxodecanoyl-[acp] <=> (3R)-3-Hydroxydecanoyl-[acyl-carrier protein]. (3R)-3-Hydroxydecanoyl-[acyl-carrier protein] + NADP+ <=> 3-Oxodecanoyl-[acp] + NADPH (R04534, EC 1.1.1.100). Catalysed by 3-oxoacyl-[acyl-carrier protein] reductase: PKHYL_24800, fabG_1, fabG_2.
15) (3R)-3-Hydroxydecanoyl-[acyl-carrier protein] <=> trans-Dec-2-enoyl-[acp]. (3R)-3-Hydroxydecanoyl-[acyl-carrier protein] <=> trans-Dec-2-enoyl-[acp] + H2O (R04535, EC 4.2.1.59). Catalysed by 3-hydroxyacyl-[acyl-carrier-protein] dehydratase: fabZ.
16) trans-Dec-2-enoyl-[acp] <=> Decanoyl-[acp]. Decanoyl-[acp] + NAD+ <=> trans-Dec-2-enoyl-[acp] + NADH + H+ (R04961, EC 1.3.1.9). Catalysed by enoyl-[acyl-carrier protein] reductase I: fabI. Alternatively: Decanoyl-[acp] + NADP+ <=> trans-Dec-2-enoyl-[acp] + NADPH + H+ (R04962, EC 1.3.1.10). Catalysed by enoyl-[acyl-carrier protein] reductase I: fabI.
17) Decanoyl-[acp] + Malonyl-[acyl-carrier protein] => 3-Oxododecanoyl-[acp]. Decanoyl-[acp] + Malonyl-[acyl-carrier protein] <=> 3-Oxododecanoyl-[acp] + CO2 + Acyl-carrier protein (R04963, EC 2.3.1.179, 2.3.1.41). Catalysed by 3-oxoacyl-[acyl-carrier-protein] synthase I: fabB; 3-oxoacyl-[acyl-carrier-protein] synthase II: PKHYL_37210.
18) 3-Oxododecanoyl-[acp] <=> (3R)-3-Hydroxydodecanoyl-[acyl-carrier protein]. (3R)-3-Hydroxydodecanoyl-[acyl-carrier protein] + NADP+ <=> 3-Oxododecanoyl-[acp] + NADPH + H+ (R04964, EC 1.1.1.100). Catalysed by 3-oxoacyl-[acyl-carrier protein] reductase: PKHYL_24800, fabG_1, fabG_2.
19) (3R)-3-Hydroxydodecanoyl-[acyl-carrier protein] <=> trans-Dodec-2-enoyl-[acp]. (3R)-3-Hydroxydodecanoyl-[acyl-carrier protein] <=> trans-Dodec-2-enoyl-[acp] + H2O (R04965, EC 4.2.1.59). Catalysed by 3-hydroxyacyl-[acyl-carrier-protein] dehydratase: fabZ.
20) trans-Dodec-2-enoyl-[acp] <=> Dodecanoyl-[acyl-carrier protein]. Dodecanoyl-[acyl-carrier protein] + NAD+ <=> trans-Dodec-2-enoyl-[acp] + NADH + H+ (R04724, EC 1.3.1.9). Catalysed by enoyl-[acyl-carrier protein] reductase I: fabI. Alternatively: Dodecanoyl-[acyl-carrier protein] + NADP+ <=> trans-Dodec-2-enoyl-[acp] + NADPH + H+ (R04725, EC 1.3.1.10). Catalysed by enoyl-[acyl-carrier protein] reductase I: fabI.
21) Dodecanoyl-[acyl-carrier protein] + Malonyl-[acyl-carrier protein] => 3-Oxotetradecanoyl-[acp]. Dodecanoyl-[acyl-carrier protein] + Malonyl-[acyl-carrier protein] <=> 3-Oxotetradecanoyl-[acp] + CO2 + Acyl-carrier protein (R04726, EC 2.3.1.179, 2.3.1.41). Catalysed by 3-oxoacyl-[acyl-carrier-protein] synthase I: fabB; 3-oxoacyl-[acyl-carrier-protein] synthase II: PKHYL_37210.
22) 3-Oxotetradecanoyl-[acp] <=> (3R)-3-Hydroxytetradecanoyl-[acyl-carrier protein]. (3R)-3-Hydroxytetradecanoyl-[acyl-carrier protein] + NADP+ <=> 3-Oxotetradecanoyl-[acp] + NADPH + H+ (R04566, EC 1.1.1.100). Catalysed by 3-oxoacyl-[acyl-carrier protein] reductase: PKHYL_24800, fabG_1, fabG_2.
23) (3R)-3-Hydroxytetradecanoyl-[acyl-carrier protein] <=> trans-Tetradec-2-enoyl-[acp]. (3R)-3-Hydroxytetradecanoyl-[acyl-carrier protein] <=> trans-Tetradec-2-enoyl-[acp] + H2O (R04568, EC 4.2.1.59). Catalysed by 3-hydroxyacyl-[acyl-carrier-protein] dehydratase: fabZ.
24) trans-Tetradec-2-enoyl-[acp] <=> Tetradecanoyl-[acp]. Tetradecanoyl-[acp] + NAD+ <=> trans-Tetradec-2-enoyl-[acp] + NADH + H+ (R04966, EC 1.3.1.9). Catalysed by enoyl-[acyl-carrier protein] reductase I: fabI. Alternatively: Tetradecanoyl-[acp] + NADP+ <=> trans-Tetradec-2-enoyl-[acp] + NADPH + H+ (R04967, EC 1.3.1.10). Catalysed by enoyl-[acyl-carrier protein] reductase I: fabI.
25) Tetradecanoyl-[acp] + Malonyl-[acyl-carrier protein] => 3-Oxohexadecanoyl-[acp]. Tetradecanoyl-[acp] + Malonyl-[acyl-carrier protein] <=> 3-Oxohexadecanoyl-[acp] + CO2 + Acyl-carrier protein (R04968, EC 2.3.1.179, 2.3.1.41). Catalysed by 3-oxoacyl-[acyl-carrier-protein] synthase I: fabB; 3-oxoacyl-[acyl-carrier-protein] synthase II: PKHYL_37210.
26) 3-Oxohexadecanoyl-[acp] <=> (3R)-3-Hydroxypalmitoyl-[acyl-carrier protein]. (3R)-3-Hydroxypalmitoyl-[acyl-carrier protein] + NADP+ <=> 3-Oxohexadecanoyl-[acp] + NADPH + H+ (R04543, EC 1.1.1.100). Catalysed by 3-oxoacyl-[acyl-carrier protein] reductase: PKHYL_24800, fabG_1, fabG_2.
27) (3R)-3-Hydroxypalmitoyl-[acyl-carrier protein] <=> trans-Hexadec-2-enoyl-[acp]. (3R)-3-Hydroxypalmitoyl-[acyl-carrier protein] <=> trans-Hexadec-2-enoyl-[acp] + H2O (R04544, EC 4.2.1.59). Catalysed by 3-hydroxyacyl-[acyl-carrier-protein] dehydratase: fabZ.
28) trans-Hexadec-2-enoyl-[acp] <=> Hexadecanoyl-[acp]. Hexadecanoyl-[acp] + NAD+ <=> trans-Hexadec-2-enoyl-[acp] + NADH + H+ (R04969, EC 1.3.1.9). Catalysed by enoyl-[acyl-carrier protein] reductase I: fabI. Alternatively: Hexadecanoyl-[acp] + NADP+ <=> trans-Hexadec-2-enoyl-[acp] + NADPH + H+ (R04970, EC 1.3.1.10). Catalysed by enoyl-[acyl-carrier protein] reductase I: fabI.

Fatty acid biosynthesis, initiation (module M00082, partly present):
1) Acetyl-CoA <=> Malonyl-CoA. ATP + Acetyl-CoA + HCO3- <=> ADP + Orthophosphate + Malonyl-CoA (R00742, EC 6.4.1.2). Catalysed by acetyl-CoA carboxylase, biotin carboxylase subunit: accC (PKHYL_22920); acetyl-CoA carboxylase carboxyl transferase subunit alpha: PKHYL_02690; acetyl-CoA carboxylase carboxyl transferase subunit beta: accD (PKHYL_07540); acetyl-CoA carboxylase biotin carboxyl carrier protein: accB (PKHYL_22910).
2) Malonyl-CoA => Malonyl-[acyl-carrier protein]. Malonyl-CoA + Acyl-carrier protein <=> CoA + Malonyl-[acyl-carrier protein] (R01626, EC 2.3.1.39). Catalysed by [acyl-carrier-protein] S-malonyltransferase: fabD (PKHYL_32000).
3) From the substrate of step 1: Acetyl-CoA => Acetyl-[acyl-carrier protein]. Reaction R01624. No gene is listed for this step.
4) Acetyl-[acyl-carrier protein] + Malonyl-[acyl-carrier protein] => Acetoacetyl-[acp]. Reaction R04355 (fabB, PKHYL_37210), as in step 1 of module M00083.

Further reactions:
- Hexadecanoic acid => Palmitoyl-CoA. ATP + Hexadecanoic acid + CoA <=> AMP + Palmitoyl-CoA + Diphosphate (R01280, EC 6.2.1.3). Catalysed by long-chain-fatty-acid---CoA ligase: fadD_1 (PKHYL_22420), PKHYL_22440, fadD_2 (PKHYL_35400).
- Acyl-[acyl-carrier protein] + Malonyl-[acyl-carrier protein] => 3-Oxoacyl-[acyl-carrier protein]. Acyl-[acyl-carrier protein] + Malonyl-[acyl-carrier protein] <=> 3-Oxoacyl-[acyl-carrier protein] + CO2 + Acyl-carrier protein (R02768, EC 2.3.1.179, 2.3.1.41). Catalysed by 3-oxoacyl-[acyl-carrier-protein] synthase I: fabB; 3-oxoacyl-[acyl-carrier-protein] synthase II: PKHYL_37210.
- 3-Oxoacyl-[acyl-carrier protein] <=> (3R)-3-Hydroxyacyl-[acyl-carrier protein]. (3R)-3-Hydroxyacyl-[acyl-carrier protein] + NADP+ <=> 3-Oxoacyl-[acyl-carrier protein] + NADPH + H+ (R02767, EC 1.1.1.100). Catalysed by 3-oxoacyl-[acyl-carrier protein] reductase: PKHYL_24800, fabG_1, fabG_2.
- (3R)-3-Hydroxyacyl-[acyl-carrier protein] <=> trans-2,3-Dehydroacyl-[acyl-carrier protein]. (3R)-3-Hydroxyacyl-[acyl-carrier protein] <=> trans-2,3-Dehydroacyl-[acyl-carrier protein] + H2O (R10208, EC 4.2.1.59). Catalysed by 3-hydroxyacyl-[acyl-carrier-protein] dehydratase: fabZ.
- trans-2,3-Dehydroacyl-[acyl-carrier protein] <=> Acyl-[acyl-carrier protein]. Acyl-[acyl-carrier protein] + NAD+ <=> trans-2,3-Dehydroacyl-[acyl-carrier protein] + NADH + H+ (R01403, EC 1.3.1.9). Catalysed by enoyl-[acyl-carrier protein] reductase I: fabI.
- trans-2,3-Dehydroacyl-[acyl-carrier protein] <=> Acyl-[acyl-carrier protein]. Acyl-[acyl-carrier protein] + NADP+ <=> trans-2,3-Dehydroacyl-[acyl-carrier protein] + NADPH + H+ (R01404, EC 1.3.1.10). Catalysed by enoyl-[acyl-carrier protein] reductase I: fabI.
- Hexadecanoyl-[acp] + Malonyl-[acyl-carrier protein] => 3-Oxostearoyl-[acp]. Hexadecanoyl-[acp] + Malonyl-[acyl-carrier protein] <=> 3-Oxostearoyl-[acp] + Acyl-carrier protein + CO2 (R07762, EC 2.3.1.179, 2.3.1.41). Catalysed by 3-oxoacyl-[acyl-carrier-protein] synthase I: fabB; 3-oxoacyl-[acyl-carrier-protein] synthase II: PKHYL_37210.
- 3-Oxostearoyl-[acp] <=> (3R)-3-Hydroxyoctadecanoyl-[acyl-carrier protein]. 3-Oxostearoyl-[acp] + NADPH + H+ <=> (3R)-3-Hydroxyoctadecanoyl-[acyl-carrier protein] + NADP+ (R07763, EC 1.1.1.100). Catalysed by 3-oxoacyl-[acyl-carrier protein] reductase: PKHYL_24800, fabG_1, fabG_2.
- (3R)-3-Hydroxyoctadecanoyl-[acyl-carrier protein] <=> (2E)-Octadecenoyl-[acp]. (3R)-3-Hydroxyoctadecanoyl-[acyl-carrier protein] <=> (2E)-Octadecenoyl-[acp] + H2O (R07764, EC 2.3.1.-, 4.2.1.-). Catalysed by 3-hydroxyacyl-[acyl-carrier-protein] dehydratase: fabZ.
- (2E)-Octadecenoyl-[acp] <=> Octadecanoyl-[acyl-carrier protein]. (2E)-Octadecenoyl-[acp] + NADH + H+ <=> Octadecanoyl-[acyl-carrier protein] + NAD+ (R07765, EC 1.3.1.9). Catalysed by enoyl-[acyl-carrier protein] reductase I: fabI.
- Long-chain fatty acid => Long-chain acyl-CoA. ATP + Long-chain fatty acid + CoA <=> AMP + Diphosphate + Long-chain acyl-CoA (R00390, EC 6.2.1.3). Catalysed by long-chain-fatty-acid---CoA ligase: fadD_1, PKHYL_22440, fadD_2.

Other genes on the map:
- acpP (PKHYL_31980): acyl carrier protein [K02078]

Modules complete in this genome:
- beta-Oxidation, acyl-CoA synthesis (M00086)
- Fatty acid biosynthesis, elongation (M00083)
